C5-Branched dibasic acid metabolism - Cutibacterium acnes KCOM 1861 (= ChDC B594)
KEGG pathway cacn00660
Organism: Cutibacterium acnes KCOM 1861 (= ChDC B594) (Prokaryotes > Bacteria > Actinomycetota > Cutibacterium)
Projected from a reference pathway through KEGG orthologs, so not all of it need apply to this organism.
Class: Metabolism > Carbohydrate metabolism

Reactions
- (R)-2-Methylmalate <=> 2-Methylmaleate. (R)-2-Methylmalate <=> 2-Methylmaleate + H2O (R03896, EC 4.2.1.35). Catalysed by 3-isopropylmalate/(R)-2-methylmalate dehydratase small subunit: RN83_07240.
- 2-Methylmaleate <=> D-erythro-3-Methylmalate. 2-Methylmaleate + H2O <=> D-erythro-3-Methylmalate (R03898, EC 4.2.1.35). Catalysed by 3-isopropylmalate/(R)-2-methylmalate dehydratase small subunit: RN83_07240.
- Itaconate <=> Itaconyl-CoA. ATP + Itaconate + CoA <=> ADP + Orthophosphate + Itaconyl-CoA (R02404, EC 6.2.1.5). Catalysed by succinyl-CoA synthetase alpha subunit: RN83_09095; succinyl-CoA synthetase beta subunit: RN83_09100.
